Ubiquinone and other terpenoid-quinone biosynthesis - Mucilaginibacter sp. 21P
KEGG pathway mug00130
Organism: Mucilaginibacter sp. 21P (Prokaryotes > Bacteria > Bacteroidota > Mucilaginibacter)
Derived from the reference map by orthology, which does not show that the pathway is active here.
Only part of this genome's gene assignments is listed here.
Class: Metabolism > Metabolism of cofactors and vitamins

[Menaquinone biosynthesis, futalosine pathway (module M00930, partly present)]
Step 1: Chorismate => 3-[(1-Carboxyvinyl)oxy]benzoate. Reaction R10666.
Step 2: 3-[(1-Carboxyvinyl)oxy]benzoate => 6-Amino-6-deoxyfutalosine. S-Adenosyl-L-methionine + 3-[(1-Carboxyvinyl)oxy]benzoate + H2O <=> 6-Amino-6-deoxyfutalosine + L-Methionine + HCO3- (R10667, EC 2.5.1.120). Catalysed by aminodeoxyfutalosine synthase: mqnE (INP83_15185).
Step 3: 6-Amino-6-deoxyfutalosine => Futalosine. Reaction R10695.
Step 4: Futalosine => Dehypoxanthine futalosine. Futalosine + H2O <=> Dehypoxanthine futalosine + Hypoxanthine (R08587, EC 3.2.2.26). Catalysed by futalosine hydrolase: mqnB (INP83_03380).
Step 5: Dehypoxanthine futalosine => Cyclic dehypoxanthine futalosine. Dehypoxanthine futalosine + S-Adenosyl-L-methionine <=> Cyclic dehypoxanthine futalosine + 5'-Deoxyadenosine + L-Methionine (R08588, EC 1.21.98.1). Catalysed by cyclic dehypoxanthinyl futalosine synthase: mqnC (INP83_17765).
Step 6: Cyclic dehypoxanthine futalosine => 1,4-Dihydroxy-6-naphthoate. Reaction R08589.
